A KEGG organism pathway
Organism: Halomonas sp. 'Soap Lake #7' (Prokaryotes > Bacteria > other Gammaproteobacteria > Halomonas)
The steps and any description are KEGG's general ones. This genome's genes are matched to them by orthology.
Only part of this genome's gene assignments is listed here. (part 8 of 10)

[Further reactions]
- 4-Coumaryl alcohol <=> p-Hydroxyphenyl lignin (R04007, EC 1.11.1.21). Catalysed by catalase-peroxidase: B2G49_16145.
- Coniferyl alcohol <=> Guaiacyl lignin (R02596, EC 1.11.1.21). Catalysed by catalase-peroxidase: B2G49_16145.
- Sinapyl alcohol <=> Syringyl lignin (R03919, EC 1.11.1.21). Catalysed by catalase-peroxidase: B2G49_16145.
- Itaconate <=> Itaconyl-CoA. ATP + Itaconate + CoA <=> ADP + Orthophosphate + Itaconyl-CoA (R02404, EC 6.2.1.5). Catalysed by succinyl-CoA synthetase alpha subunit: B2G49_03185; succinyl-CoA synthetase beta subunit: B2G49_03180.
- Glycerone phosphate <=> Methylglyoxal. Glycerone phosphate <=> Methylglyoxal + Orthophosphate (R01016, EC 4.2.3.3). Catalysed by methylglyoxal synthase: B2G49_09660.
- 2-Deoxy-5-keto-D-gluconic acid 6-phosphate <=> 2-Deoxy-5-keto-D-gluconic acid. 2-Deoxy-5-keto-D-gluconic acid + ATP <=> 2-Deoxy-5-keto-D-gluconic acid 6-phosphate + ADP (R05661, EC 2.7.1.92). Catalysed by 5-dehydro-2-deoxygluconokinase: B2G49_15925.
- D-Fructose 6-phosphate <=> D-Fructose 1,6-bisphosphate. Diphosphate + D-Fructose 6-phosphate <=> Orthophosphate + D-Fructose 1,6-bisphosphate (R00764, EC 2.7.1.90). Catalysed by ATP-dependent phosphofructokinase / diphosphate-dependent phosphofructokinase: B2G49_06610.
- GTP <=> GMP. GTP + H2O <=> GMP + Diphosphate (R00426, EC 3.6.1.9). Catalysed by nucleoside triphosphate diphosphatase: B2G49_05710.
- GTP <=> Guanosine 3'-diphosphate 5'-triphosphate. ATP + GTP <=> AMP + Guanosine 3'-diphosphate 5'-triphosphate (R00429, EC 2.7.6.5). Catalysed by GTP pyrophosphokinase: B2G49_05705; GTP diphosphokinase / guanosine-3',5'-bis(diphosphate) 3'-diphosphatase: B2G49_18670.
- Guanosine 3'-diphosphate 5'-triphosphate <=> Guanosine 3',5'-bis(diphosphate). Guanosine 3'-diphosphate 5'-triphosphate + H2O <=> Guanosine 3',5'-bis(diphosphate) + Orthophosphate (R03409, EC 3.6.1.11, 3.6.1.40). Catalysed by exopolyphosphatase / guanosine-5'-triphosphate,3'-diphosphate pyrophosphatase: B2G49_13850.
- Guanosine 3',5'-bis(diphosphate) <=> GDP. Guanosine 3',5'-bis(diphosphate) + H2O <=> GDP + Diphosphate (R00336, EC 3.1.7.2). Catalysed by GTP diphosphokinase / guanosine-3',5'-bis(diphosphate) 3'-diphosphatase: B2G49_18670.
- GDP <=> GTP. GTP + Pyruvate <=> GDP + Phosphoenolpyruvate (R00430, EC 2.7.1.40). Catalysed by pyruvate kinase: B2G49_00475, B2G49_09655, B2G49_16715.
- Guanine <=> GMP. GMP + Diphosphate <=> Guanine + 5-Phospho-alpha-D-ribose 1-diphosphate (R01229, EC 2.4.2.22, 2.4.2.8). Catalysed by hypoxanthine phosphoribosyltransferase: B2G49_08125; xanthine phosphoribosyltransferase: B2G49_08195.
- Xanthine <=> Xanthosine 5'-phosphate. Xanthosine 5'-phosphate + Diphosphate <=> Xanthine + 5-Phospho-alpha-D-ribose 1-diphosphate (R02142, EC 2.4.2.22, 2.4.2.8). Catalysed by hypoxanthine phosphoribosyltransferase: B2G49_08125; xanthine phosphoribosyltransferase: B2G49_08195.
- Xanthosine 5'-phosphate <=> Xanthosine. Xanthosine 5'-phosphate + H2O <=> Xanthosine + Orthophosphate (R02719, EC 3.1.3.5). Catalysed by 5'/3'-nucleotidase: B2G49_12525.
- Xanthosine <=> Xanthine. Xanthosine + Orthophosphate <=> Xanthine + alpha-D-Ribose 1-phosphate (R02297, EC 2.4.2.1). Catalysed by purine-nucleoside phosphorylase: B2G49_01960.
- dGTP <=> dGMP. dGTP + H2O <=> dGMP + Diphosphate (R01855, EC 3.6.1.-). Catalysed by XTP/dITP diphosphohydrolase: B2G49_19015.
- dGTP <=> Deoxyguanosine. dGTP + H2O <=> Deoxyguanosine + Triphosphate (R01856, EC 3.1.5.1). Catalysed by dGTPase: B2G49_19290.
- Deoxyguanosine <=> dGMP. dGMP + H2O <=> Deoxyguanosine + Orthophosphate (R01968, EC 3.1.3.5). Catalysed by 5'/3'-nucleotidase: B2G49_12525.
- Deoxyguanosine <=> Guanine. Deoxyguanosine + Orthophosphate <=> Guanine + 2-Deoxy-D-ribose 1-phosphate (R01969, EC 2.4.2.1). Catalysed by purine-nucleoside phosphorylase: B2G49_01960.
- GTP <=> dGTP. GTP + Formate <=> dGTP + CO2 + H2O (R11633, EC 1.1.98.6). Catalysed by ribonucleoside-triphosphate reductase (formate): B2G49_15315.
- Dihydrofolate <=> Folate. Dihydrofolate + NAD+ <=> Folate + NADH + H+ (R02235, EC 1.5.1.3). Catalysed by dihydrofolate reductase: B2G49_04105.
- Folate <=> Tetrahydrofolate. Tetrahydrofolate + 2 NAD+ <=> Folate + 2 NADH + 2 H+ (R00937, EC 1.5.1.3). Catalysed by dihydrofolate reductase: B2G49_04105.
- Tetrahydrofolate <=> 10-Formyltetrahydrofolate. 10-Formyltetrahydrofolate + H2O <=> Formate + Tetrahydrofolate (R00944, EC 3.5.1.10). Catalysed by formyltetrahydrofolate deformylase: B2G49_08155, B2G49_16305.
- Folinic acid <=> 5,10-Methenyltetrahydrofolate. ATP + Folinic acid + H+ <=> ADP + Orthophosphate + 5,10-Methenyltetrahydrofolate (R02301, EC 6.3.3.2). Catalysed by 5-formyltetrahydrofolate cyclo-ligase: B2G49_19170.
- Tetrahydrofolate <=> 10-Formyltetrahydrofolate. L-Methionyl-tRNA + 10-Formyltetrahydrofolate <=> Tetrahydrofolate + N-Formylmethionyl-tRNA (R03940, EC 2.1.2.9). Catalysed by methionyl-tRNA formyltransferase: B2G49_13415.
- Tetrahydrofolate <=> 5,10-Methenyltetrahydrofolate. 5'-Phosphoribosylglycinamide + 5,10-Methenyltetrahydrofolate + H2O <=> 5'-Phosphoribosyl-N-formylglycinamide + Tetrahydrofolate (R04326, EC 2.1.2.2). Catalysed by phosphoribosylglycinamide formyltransferase 1: B2G49_08270, B2G49_21040.
- Folate <=> Tetrahydrofolate. Tetrahydrofolate + 2 NADP+ <=> Folate + 2 NADPH + 2 H+ (R00940, EC 1.5.1.3). Catalysed by dihydrofolate reductase: B2G49_04105.
- Dihydrofolate <=> Folate. Dihydrofolate + NADP+ <=> Folate + NADPH + H+ (R02236, EC 1.5.1.3). Catalysed by dihydrofolate reductase: B2G49_04105.
- L-Methionine <=> Methanethiol. O-Acetyl-L-homoserine + Methanethiol <=> L-Methionine + Acetate (R00651, EC 2.5.1.49). Catalysed by O-acetylhomoserine (thiol)-lyase: B2G49_16295.
- Thiosulfate <=> Sulfite. Thiosulfate + Cyanide ion <=> Sulfite + Thiocyanate (R01931, EC 2.8.1.1). Catalysed by thiosulfate/3-mercaptopyruvate sulfurtransferase: B2G49_04900, B2G49_17245.
- P1,P4-Bis(5'-adenosyl)tetraphosphate <=> ADP. P1,P4-Bis(5'-adenosyl)tetraphosphate + H2O <=> 2 ADP (R00125, EC 3.6.1.41). Catalysed by bis(5'-nucleosyl)-tetraphosphatase (symmetrical): B2G49_12445.
- AMP <=> Adenine. AMP + H2O <=> Adenine + D-Ribose 5-phosphate (R00182, EC 3.2.2.4). Catalysed by pyrimidine/purine-5'-nucleotide nucleosidase: B2G49_06880.
- Adenosine <=> Adenine. Adenosine + Orthophosphate <=> Adenine + alpha-D-Ribose 1-phosphate (R01561, EC 2.4.2.1). Catalysed by purine-nucleoside phosphorylase: B2G49_01960; purine-nucleoside/S-methyl-5'-thioadenosine phosphorylase / adenosine deaminase: B2G49_21130.
- AMP <=> Adenine. AMP + Diphosphate <=> Adenine + 5-Phospho-alpha-D-ribose 1-diphosphate (R00190, EC 2.4.2.7). Catalysed by adenine phosphoribosyltransferase: B2G49_08200.
- ATP <=> AMP. ATP + H2O <=> AMP + Diphosphate (R00087, EC 3.6.1.9). Catalysed by nucleoside triphosphate diphosphatase: B2G49_05710.
- 3',5'-Cyclic AMP <=> AMP. 3',5'-Cyclic AMP + H2O <=> AMP (R00191, EC 3.1.4.53). Catalysed by 3',5'-cyclic-AMP phosphodiesterase: B2G49_04765, B2G49_08995.
- dATP <=> dADP. dATP + Pyruvate <=> dADP + Phosphoenolpyruvate (R01138, EC 2.7.1.40). Catalysed by pyruvate kinase: B2G49_00475, B2G49_09655, B2G49_16715.
- dADP <=> dAMP. ATP + dAMP <=> ADP + dADP (R01547, EC 2.7.4.3). Catalysed by adenylate kinase: B2G49_00160.
- dAMP <=> Deoxyadenosine. dAMP + H2O <=> Deoxyadenosine + Orthophosphate (R02088, EC 3.1.3.5). Catalysed by 5'/3'-nucleotidase: B2G49_12525.
- Deoxyadenosine <=> Adenine. Deoxyadenosine + Orthophosphate <=> Adenine + 2-Deoxy-D-ribose 1-phosphate (R02557, EC 2.4.2.1). Catalysed by purine-nucleoside phosphorylase: B2G49_01960.
- ATP <=> dATP. ATP + Formate <=> dATP + CO2 + H2O (R11634, EC 1.1.98.6). Catalysed by ribonucleoside-triphosphate reductase (formate): B2G49_15315.
- L-Methionine <=> L-Methionine S-oxide. L-Methionine + Thioredoxin disulfide + H2O <=> L-Methionine S-oxide + Thioredoxin (R02025, EC 1.8.4.14). Catalysed by L-methionine (R)-S-oxide reductase: B2G49_08230.
- Cob(I)yrinate a,c diamide <=> Adenosyl cobyrinate a,c diamide. Cob(I)yrinate a,c diamide + ATP <=> Adenosyl cobyrinate a,c diamide + Triphosphate (R05220, EC 2.5.1.17). Catalysed by cob(I)alamin adenosyltransferase: B2G49_04975, B2G49_09395.
- 1-(5'-Phosphoribosyl)-5-amino-4-imidazolecarboxamide <=> 5-Amino-4-imidazolecarboxyamide. 1-(5'-Phosphoribosyl)-5-amino-4-imidazolecarboxamide + Diphosphate <=> 5-Amino-4-imidazolecarboxyamide + 5-Phospho-alpha-D-ribose 1-diphosphate (R04378, EC 2.4.2.7). Catalysed by adenine phosphoribosyltransferase: B2G49_08200.
- Hypoxanthine <=> Adenine. Adenine + H2O <=> Hypoxanthine + Ammonia (R01244, EC 3.5.4.2). Catalysed by adenine deaminase: B2G49_07980.
- Hypoxanthine <=> Deoxyinosine. Deoxyinosine + Orthophosphate <=> Hypoxanthine + 2-Deoxy-D-ribose 1-phosphate (R02748, EC 2.4.2.1). Catalysed by purine-nucleoside phosphorylase: B2G49_01960.
- IMP <=> Hypoxanthine. IMP + Diphosphate <=> Hypoxanthine + 5-Phospho-alpha-D-ribose 1-diphosphate (R01132, EC 2.4.2.8). Catalysed by hypoxanthine phosphoribosyltransferase: B2G49_08125.
- Dimethylallyl diphosphate <=> tRNA containing 6-isopentenyladenosine. Dimethylallyl diphosphate + tRNA adenine <=> Diphosphate + tRNA containing 6-isopentenyladenosine (R01122, EC 2.5.1.75). Catalysed by tRNA dimethylallyltransferase: B2G49_04940.
- 3-Methyl-2-oxobutanoic acid <=> L-Valine. L-Valine + Pyruvate <=> 3-Methyl-2-oxobutanoic acid + L-Alanine (R01215, EC 2.6.1.66). Catalysed by alanine-synthesizing transaminase: B2G49_03515.
- 3-Methyl-2-oxobutanoic acid <=> [Dihydrolipoyllysine-residue (2-methylpropanoyl)transferase] S-(2-methylpropanoyl)dihydrolipoyllysine. 3-Methyl-2-oxobutanoic acid + Enzyme N6-(lipoyl)lysine <=> [Dihydrolipoyllysine-residue (2-methylpropanoyl)transferase] S-(2-methylpropanoyl)dihydrolipoyllysine + CO2 (R01701, EC 1.2.4.4). Catalysed by 2-oxoisovalerate dehydrogenase E1 component subunit alpha: B2G49_07725; 2-oxoisovalerate dehydrogenase E1 component subunit beta: B2G49_07720; 2-oxoisovalerate dehydrogenase E1 component: B2G49_17220.
- 2-Oxobutanoate <=> 2-(alpha-Hydroxypropyl)thiamine diphosphate. 2-Oxobutanoate + Thiamin diphosphate <=> 2-(alpha-Hydroxypropyl)thiamine diphosphate + CO2 (R10996, EC 1.2.4.4). Catalysed by 2-oxoisovalerate dehydrogenase E1 component subunit alpha: B2G49_07725; 2-oxoisovalerate dehydrogenase E1 component subunit beta: B2G49_07720; 2-oxoisovalerate dehydrogenase E1 component: B2G49_17220.
- 2-(alpha-Hydroxypropyl)thiamine diphosphate <=> Enzyme N6-(S-propyldihydrolipoyl)lysine. 2-(alpha-Hydroxypropyl)thiamine diphosphate + Enzyme N6-(lipoyl)lysine <=> Enzyme N6-(S-propyldihydrolipoyl)lysine + Thiamin diphosphate (R10997, EC 1.2.4.4). Catalysed by 2-oxoisovalerate dehydrogenase E1 component subunit alpha: B2G49_07725; 2-oxoisovalerate dehydrogenase E1 component subunit beta: B2G49_07720; 2-oxoisovalerate dehydrogenase E1 component: B2G49_17220.
- (S)-3-Methyl-2-oxopentanoic acid <=> [Dihydrolipoyllysine-residue (2-methylpropanoyl)transferase] S-(2-methylbutanoyl)dihydrolipoyllysine. (S)-3-Methyl-2-oxopentanoic acid + Enzyme N6-(lipoyl)lysine <=> [Dihydrolipoyllysine-residue (2-methylpropanoyl)transferase] S-(2-methylbutanoyl)dihydrolipoyllysine + CO2 (R04225, EC 1.2.4.4). Catalysed by 2-oxoisovalerate dehydrogenase E1 component subunit alpha: B2G49_07725; 2-oxoisovalerate dehydrogenase E1 component subunit beta: B2G49_07720; 2-oxoisovalerate dehydrogenase E1 component: B2G49_17220.
- (S)-2-Methylbutanoyl-CoA <=> [Dihydrolipoyllysine-residue (2-methylpropanoyl)transferase] S-(2-methylbutanoyl)dihydrolipoyllysine. (S)-2-Methylbutanoyl-CoA + Enzyme N6-(dihydrolipoyl)lysine <=> CoA + [Dihydrolipoyllysine-residue (2-methylpropanoyl)transferase] S-(2-methylbutanoyl)dihydrolipoyllysine (R03174, EC 2.3.1.168). Catalysed by 2-oxoisovalerate dehydrogenase E2 component (dihydrolipoyl transacylase): B2G49_07715.
- D-Fructose <=> D-Fructose 6-phosphate. ATP + D-Fructose <=> ADP + D-Fructose 6-phosphate (R00760, EC 2.7.1.4). Catalysed by fructokinase: B2G49_09540.
- D-Fructose 1-phosphate <=> Glycerone phosphate. D-Fructose 1-phosphate <=> Glycerone phosphate + D-Glyceraldehyde (R02568, EC 4.1.2.13). Catalysed by fructose-bisphosphate aldolase, class II: B2G49_19310.
- D-Fructose 1-phosphate <=> D-Fructose 1,6-bisphosphate. ATP + D-Fructose 1-phosphate <=> ADP + D-Fructose 1,6-bisphosphate (R13203, EC 2.7.1.56). Catalysed by 1-phosphofructokinase: B2G49_09675.
- D-Fructose <=> D-Fructose 1-phosphate. Protein N(pi)-phospho-L-histidine + D-Fructose <=> Protein histidine + D-Fructose 1-phosphate (R03232, EC 2.7.1.202). Catalysed by fructose PTS system EIIBC or EIIC component: B2G49_09680.
- beta-D-Glucose <=> beta-D-Glucose 6-phosphate. ATP + beta-D-Glucose <=> ADP + beta-D-Glucose 6-phosphate (R01600, EC 2.7.1.2). Catalysed by glucokinase: B2G49_09530.
- CTP <=> CMP. CTP + H2O <=> CMP + Diphosphate (R00515, EC 3.6.1.9). Catalysed by nucleoside triphosphate diphosphatase: B2G49_05710.
- CMP <=> Cytosine. CMP + H2O <=> Cytosine + D-Ribose 5-phosphate (R00510, EC 3.2.2.10). Catalysed by pyrimidine/purine-5'-nucleotide nucleosidase: B2G49_06880.
- CMP <=> Cytidine. CMP + H2O <=> Cytidine + Orthophosphate (R00511, EC 3.1.3.5). Catalysed by 5'/3'-nucleotidase: B2G49_12525.
- Cytidine <=> Uridine. Cytidine + H2O <=> Uridine + Ammonia (R01878, EC 3.5.4.5). Catalysed by cytidine deaminase: B2G49_01955.
- Uracil <=> Cytosine. Cytosine + H2O <=> Uracil + Ammonia (R00974, EC 3.5.4.1). Catalysed by cytosine/creatinine deaminase: B2G49_15015.
- CDP <=> CMP. ATP + CMP <=> ADP + CDP (R00512, EC 2.7.4.25). Catalysed by CMP/dCMP kinase: B2G49_06785.
- dCTP <=> dUTP. dCTP + H2O <=> dUTP + Ammonia (R02325, EC 3.5.4.13). Catalysed by dCTP deaminase: B2G49_08275.
- dUDP <=> dUMP. ATP + dUMP <=> ADP + dUDP (R02098, EC 2.7.4.9). Catalysed by dTMP kinase: B2G49_05500.
- dUTP <=> UTP. UTP + Formate <=> dUTP + CO2 + H2O (R11635, EC 1.1.98.6). Catalysed by ribonucleoside-triphosphate reductase (formate): B2G49_15315.
- CTP <=> dCTP. CTP + Formate <=> dCTP + CO2 + H2O (R11636, EC 1.1.98.6). Catalysed by ribonucleoside-triphosphate reductase (formate): B2G49_15315.
- (S)-5-Amino-3-oxohexanoic acid <=> L-3-Aminobutyryl-CoA. (S)-5-Amino-3-oxohexanoic acid + Acetyl-CoA <=> L-3-Aminobutyryl-CoA + Acetoacetate (R10564, EC 2.3.1.247). Catalysed by 3-keto-5-aminohexanoate cleavage enzyme: B2G49_09445, B2G49_18190.
- Glutaconyl-1-CoA <=> Crotonoyl-CoA. Glutaconyl-1-CoA <=> Crotonoyl-CoA + CO2 (R03028, EC 1.3.8.6, 7.2.4.5). Catalysed by carboxybiotin decarboxylase: B2G49_12845.
- L-Serine <=> D-Serine (R00589, EC 5.1.1.10). Catalysed by amino-acid racemase: B2G49_02925; amino-acid racemase: B2G49_04535.
- D-Serine <=> Pyruvate. D-Serine <=> Pyruvate + Ammonia (R00221, EC 4.3.1.18). Catalysed by D-serine dehydratase: B2G49_04665.
- L-Serine <=> Dehydroalanine. L-Serine <=> Dehydroalanine + H2O (R00590, EC 4.3.1.17). Catalysed by L-serine dehydratase: B2G49_12390, B2G49_16300.
- L-Serine <=> 5,10-Methylenetetrahydromethanopterin. L-Serine + 5,6,7,8-Tetrahydromethanopterin <=> 5,10-Methylenetetrahydromethanopterin + Glycine + H2O (R09099, EC 2.1.2.1). Catalysed by glycine hydroxymethyltransferase: glyA.
- D-Glycerate <=> 2-Hydroxy-3-oxopropanoate. D-Glycerate + NAD+ <=> 2-Hydroxy-3-oxopropanoate + NADH + H+ (R01745, EC 1.1.1.60). Catalysed by 2-hydroxy-3-oxopropionate reductase: B2G49_16725.
- D-Glycerate <=> 2-Hydroxy-3-oxopropanoate. D-Glycerate + NADP+ <=> 2-Hydroxy-3-oxopropanoate + NADPH + H+ (R01747, EC 1.1.1.60). Catalysed by 2-hydroxy-3-oxopropionate reductase: B2G49_16725.
- N-Acetyl-D-glucosamine <=> N-Acetyl-alpha-D-glucosamine 1-phosphate. N-Acetyl-D-glucosamine + ATP <=> N-Acetyl-alpha-D-glucosamine 1-phosphate + ADP (R08968, EC 2.7.1.162, 2.7.1.-). Catalysed by N-acetylmuramate 1-kinase: B2G49_12475.
- Chitobiose <=> N-Acetyl-D-glucosamine. Chitobiose + H2O <=> 2 N-Acetyl-D-glucosamine (R00022, EC 3.2.1.52). Catalysed by beta-N-acetylhexosaminidase: B2G49_08130; hexosaminidase: B2G49_03225.
- Uroporphyrinogen I <=> Coproporphyrinogen I. Uroporphyrinogen I <=> Coproporphyrinogen I + 4 CO2 (R04972, EC 4.1.1.37). Catalysed by uroporphyrinogen decarboxylase: B2G49_17700.
- Protoporphyrin <=> Magnesium protoporphyrin. ATP + Protoporphyrin + Magnesium cation + H2O <=> ADP + Orthophosphate + Magnesium protoporphyrin + 2 H+ (R03877, EC 6.6.1.1). Catalysed by magnesium chelatase subunit D: B2G49_09400.
- Heme <=> Heme O. Heme + H2O + trans,trans-Farnesyl diphosphate <=> Heme O + Diphosphate (R07411, EC 2.5.1.141). Catalysed by heme o synthase: B2G49_02015.
- Heme O <=> Heme A. Heme O + H2O + 2 Acceptor <=> Heme A + 2 Reduced acceptor (R07412, EC 1.17.99.9). Catalysed by heme a synthase: B2G49_07860.
- Hydroxyproline <=> L-1-Pyrroline-3-hydroxy-5-carboxylate. Hydroxyproline + NAD+ <=> L-1-Pyrroline-3-hydroxy-5-carboxylate + NADH + H+ (R03291, EC 1.5.1.2). Catalysed by pyrroline-5-carboxylate reductase: B2G49_14530.
- Hydroxyproline <=> L-1-Pyrroline-3-hydroxy-5-carboxylate. Hydroxyproline + NADP+ <=> L-1-Pyrroline-3-hydroxy-5-carboxylate + NADPH + H+ (R03293, EC 1.5.1.2). Catalysed by pyrroline-5-carboxylate reductase: B2G49_14530.
- alpha-D-Ribose 1-phosphate <=> D-Ribose 5-phosphate (R01057, EC 5.4.2.2, 5.4.2.7). Catalysed by phosphoglucomutase: B2G49_04370; phosphopentomutase: B2G49_01965; phosphomannomutase / phosphoglucomutase: B2G49_14035.
- UMP <=> UTP. UTP + H2O <=> UMP + Diphosphate (R00662, EC 3.6.1.9). Catalysed by nucleoside triphosphate diphosphatase: B2G49_05710.
- UMP <=> Uridine. UMP + H2O <=> Uridine + Orthophosphate (R00963, EC 3.1.3.5). Catalysed by 5'/3'-nucleotidase: B2G49_12525.
- UMP <=> Uracil. UMP + Diphosphate <=> Uracil + 5-Phospho-alpha-D-ribose 1-diphosphate (R00966, EC 2.4.2.9). Catalysed by uracil phosphoribosyltransferase: B2G49_08185.
- UMP <=> Uracil. UMP + H2O <=> Uracil + D-Ribose 5-phosphate (R12955, EC 3.2.2.10). Catalysed by pyrimidine/purine-5'-nucleotide nucleosidase: B2G49_06880.
- Riboflavin <=> FMN. FMN + H2O <=> Riboflavin + Orthophosphate (R00548, EC 3.1.3.102). Catalysed by FMN hydrolase / 5-amino-6-(5-phospho-D-ribitylamino)uracil phosphatase: B2G49_18025.
- Thiamin diphosphate <=> Thiamin monophosphate. Thiamin diphosphate + H2O <=> Thiamin monophosphate + Orthophosphate (R00615, EC 3.6.1.-). Catalysed by ribosome biogenesis GTPase / thiamine phosphate phosphatase: B2G49_04905.
- Thiamin diphosphate <=> Thiamin triphosphate. Thiamin diphosphate + ADP <=> Thiamin triphosphate + AMP (R11319, EC 2.7.4.3). Catalysed by adenylate kinase: B2G49_00160.
- Inositol 1-phosphate <=> myo-Inositol. Inositol 1-phosphate + H2O <=> myo-Inositol + Orthophosphate (R01185, EC 3.1.3.25). Catalysed by myo-inositol-1(or 4)-monophosphatase: B2G49_01290, B2G49_06850, B2G49_13290.
- myo-Inositol <=> 2,4,6/3,5-Pentahydroxycyclohexanone. myo-Inositol + NAD+ <=> 2,4,6/3,5-Pentahydroxycyclohexanone + NADH + H+ (R01183, EC 1.1.1.18). Catalysed by myo-inositol 2-dehydrogenase / D-chiro-inositol 1-dehydrogenase: B2G49_15950.
- 2,4,6/3,5-Pentahydroxycyclohexanone <=> 3D-3,5/4-Trihydroxycyclohexane-1,2-dione. 2,4,6/3,5-Pentahydroxycyclohexanone <=> 3D-3,5/4-Trihydroxycyclohexane-1,2-dione + H2O (R02782, EC 4.2.1.44). Catalysed by inosose dehydratase: B2G49_15915.
- 3D-3,5/4-Trihydroxycyclohexane-1,2-dione <=> 5-Deoxy-D-glucuronate. 3D-3,5/4-Trihydroxycyclohexane-1,2-dione + H2O <=> 5-Deoxy-D-glucuronate (R08603, EC 3.7.1.22). Catalysed by 3D-(3,5/4)-trihydroxycyclohexane-1,2-dione acylhydrolase (decyclizing): B2G49_15920.
- 5-Deoxy-D-glucuronate <=> 2-Deoxy-5-keto-D-gluconic acid (R08503, EC 5.3.1.30). Catalysed by 5-deoxy-glucuronate isomerase: B2G49_15955.
- Menaquinone <=> Menaquinol. Menaquinone + H+ + NADH <=> Menaquinol + NAD+ (R02964, EC 1.6.5.2). Catalysed by NAD(P)H dehydrogenase (quinone): B2G49_02685; NAD(P)H dehydrogenase (quinone): B2G49_07330, B2G49_09140, B2G49_11325.
- 4-Hydroxybenzoate <=> 3,4-Dihydroxybenzoate. 4-Hydroxybenzoate + Oxygen + NADPH + H+ <=> 3,4-Dihydroxybenzoate + NADP+ + H2O (R01298, EC 1.14.13.2). Catalysed by p-hydroxybenzoate 3-monooxygenase: B2G49_18245.
- 2-Polyprenyl-6-methoxy-1,4-benzoquinone <=> 2-Polyprenyl-3-methyl-6-methoxy-1,4-benzoquinone. 2-Polyprenyl-6-methoxy-1,4-benzoquinone + S-Adenosyl-L-methionine <=> 2-Polyprenyl-3-methyl-6-methoxy-1,4-benzoquinone + S-Adenosyl-L-homocysteine (R08774). Catalysed by demethylmenaquinone methyltransferase / 2-methoxy-6-polyprenyl-1,4-benzoquinol methylase: B2G49_21820.
- 2-Polyprenyl-3-methyl-6-methoxy-1,4-benzoquinone <=> 2-Polyprenyl-3-methyl-5-hydroxy-6-methoxy-1,4-benzoquinone. 2-Polyprenyl-3-methyl-6-methoxy-1,4-benzoquinone + Reduced acceptor + Oxygen <=> 2-Polyprenyl-3-methyl-5-hydroxy-6-methoxy-1,4-benzoquinone + Acceptor + H2O (R08775, EC 1.14.13.-). Catalysed by 3-demethoxyubiquinol 3-hydroxylase: B2G49_13060; 3-demethoxyubiquinol 3-hydroxylase: B2G49_11050.
- Links Ubiquinol and Ubiquinone. 2 Ubiquinol + Oxygen + 4 H+ <=> 2 Ubiquinone + 2 H2O + 4 H+ (R11325, EC 7.1.1.7). Catalysed by cytochrome bd ubiquinol oxidase subunit I: B2G49_08000, B2G49_16580; cytochrome bd ubiquinol oxidase subunit II: B2G49_07995, B2G49_16585.
- Links Ubiquinol and Ubiquinone. 2 Ubiquinol + Oxygen + 8 H+ <=> 2 Ubiquinone + 2 H2O + 8 H+ (R11335, EC 7.1.1.3). Catalysed by cytochrome o ubiquinol oxidase subunit II: B2G49_01995; cytochrome o ubiquinol oxidase subunit I: B2G49_02000.
- meso-2,6-Diaminoheptanedioate <=> UDP-N-acetylmuramoyl-L-alanyl-gamma-D-glutamyl-meso-2,6-diaminopimelate. ATP + UDP-N-acetylmuramoyl-L-alanyl-D-glutamate + meso-2,6-Diaminoheptanedioate <=> ADP + Orthophosphate + UDP-N-acetylmuramoyl-L-alanyl-gamma-D-glutamyl-meso-2,6-diaminopimelate (R02788, EC 6.3.2.13). Catalysed by UDP-N-acetylmuramoyl-L-alanyl-D-glutamate--2,6-diaminopimelate ligase: B2G49_05285.
- UDP-N-acetylmuramoyl-L-alanyl-gamma-D-glutamyl-meso-2,6-diaminopimelate <=> UDP-N-acetylmuramoyl-L-alanyl-D-glutamyl-6-carboxy-L-lysyl-D-alanyl-D-alanine. ATP + UDP-N-acetylmuramoyl-L-alanyl-gamma-D-glutamyl-meso-2,6-diaminopimelate + D-Alanyl-D-alanine <=> ADP + Orthophosphate + UDP-N-acetylmuramoyl-L-alanyl-D-glutamyl-6-carboxy-L-lysyl-D-alanyl-D-alanine (R04617, EC 6.3.2.10). Catalysed by UDP-N-acetylmuramoyl-tripeptide--D-alanyl-D-alanine ligase: B2G49_05290.
- UDP-N-acetylmuramoyl-L-alanyl-D-glutamyl-6-carboxy-L-lysyl-D-alanyl-D-alanine <=> Undecaprenyl-diphospho-N-acetylmuramoyl-L-alanyl-D-glutamyl-meso-2,6-diaminopimeloyl-D-alanyl-D-alanine. UDP-N-acetylmuramoyl-L-alanyl-D-glutamyl-6-carboxy-L-lysyl-D-alanyl-D-alanine + di-trans,poly-cis-Undecaprenyl phosphate <=> UMP + Undecaprenyl-diphospho-N-acetylmuramoyl-L-alanyl-D-glutamyl-meso-2,6-diaminopimeloyl-D-alanyl-D-alanine (R05630, EC 2.7.8.13). Catalysed by phospho-N-acetylmuramoyl-pentapeptide-transferase: B2G49_05295.
- Undecaprenyl-diphospho-N-acetylmuramoyl-L-alanyl-D-glutamyl-meso-2,6-diaminopimeloyl-D-alanyl-D-alanine <=> Undecaprenyl-diphospho-N-acetylmuramoyl-(N-acetylglucosamine)-L-alanyl-D-glutamyl-meso-2,6-diaminopimeloyl-D-alanyl-D-alanine. Undecaprenyl-diphospho-N-acetylmuramoyl-L-alanyl-D-glutamyl-meso-2,6-diaminopimeloyl-D-alanyl-D-alanine + UDP-N-acetyl-alpha-D-glucosamine <=> Undecaprenyl-diphospho-N-acetylmuramoyl-(N-acetylglucosamine)-L-alanyl-D-glutamyl-meso-2,6-diaminopimeloyl-D-alanyl-D-alanine + UDP (R05032, EC 2.4.1.227). Catalysed by UDP-N-acetylglucosamine--N-acetylmuramyl-(pentapeptide) pyrophosphoryl-undecaprenol N-acetylglucosamine transferase: B2G49_05310.
- UDP-glucose <=> D-Glucose 1-phosphate. UDP-glucose + H2O <=> UMP + D-Glucose 1-phosphate (R00287, EC 3.6.1.9). Catalysed by nucleoside triphosphate diphosphatase: B2G49_05710.
- Sucrose <=> D-Glucose + D-Fructose. Sucrose + H2O <=> D-Fructose + D-Glucose (R00801, EC 3.2.1.20). Catalysed by alpha-glucosidase: B2G49_09605, B2G49_09635.
- D-Glucuronolactone <=> D-Glucarate. D-Glucuronolactone + NAD+ + 2 H2O <=> D-Glucarate + NADH + H+ (R02957, EC 1.2.1.3). Catalysed by aldehyde dehydrogenase (NAD+): B2G49_15590, B2G49_15635, B2G49_18605.
- L-Gulonate <=> D-Fructuronate. L-Gulonate + NAD+ <=> D-Fructuronate + NADH + H+ (R10848, EC 1.1.1.380). Catalysed by L-gulonate 5-dehydrogenase: B2G49_04615.
- Toluate <=> cis-1,2-Dihydroxy-4-methylcyclohexa-3,5-diene-1-carboxylate. Toluate + Oxygen + NADPH + H+ <=> cis-1,2-Dihydroxy-4-methylcyclohexa-3,5-diene-1-carboxylate + NADP+ (R05291, EC 1.14.12.-). Catalysed by benzoate/toluate 1,2-dioxygenase subunit alpha: B2G49_18155; benzoate/toluate 1,2-dioxygenase subunit beta: B2G49_18150.
- cis-1,2-Dihydroxy-4-methylcyclohexa-3,5-diene-1-carboxylate <=> 4-Methylcatechol. cis-1,2-Dihydroxy-4-methylcyclohexa-3,5-diene-1-carboxylate + NADP+ <=> 4-Methylcatechol + CO2 + NADPH + H+ (R05293, EC 1.3.1.67). Catalysed by dihydroxycyclohexadiene carboxylate dehydrogenase: benD.
- Indole-3-acetaldehyde <=> Indole-3-acetate. Indole-3-acetaldehyde + NAD+ + H2O <=> Indole-3-acetate + NADH + H+ (R02678, EC 1.2.1.3). Catalysed by aldehyde dehydrogenase (NAD+): B2G49_15590, B2G49_15635, B2G49_18605.
- (Indol-3-yl)acetamide <=> Indole-3-acetate. (Indol-3-yl)acetamide + H2O <=> Indole-3-acetate + Ammonia (R03096, EC 3.5.1.4). Catalysed by amidase: B2G49_04600, amiE.
- 4-Hydroxybenzoyl-CoA <=> 4-Hydroxybenzoate. 4-Hydroxybenzoyl-CoA + H2O <=> 4-Hydroxybenzoate + CoA (R01301, EC 3.1.2.23). Catalysed by 4-hydroxybenzoyl-CoA thioesterase: B2G49_10525.
- L-Formylkynurenine <=> Formylanthranilate. L-Formylkynurenine + H2O <=> Formylanthranilate + L-Alanine (R03936, EC 3.7.1.3). Catalysed by kynureninase: B2G49_06055.
- Formylanthranilate <=> Anthranilate. Formylanthranilate + H2O <=> Formate + Anthranilate (R00988, EC 3.5.1.9). Catalysed by arylformamidase: B2G49_06050, B2G49_10535.
- Anthranilate <=> L-Kynurenine. L-Kynurenine + H2O <=> Anthranilate + L-Alanine (R00987, EC 3.7.1.3). Catalysed by kynureninase: B2G49_06055.
- 3-Hydroxyanthranilate <=> Cinnavalininate. 2 3-Hydroxyanthranilate + 4 Oxygen <=> Cinnavalininate + 2 Superoxide + 2 Hydrogen peroxide + 2 H+ (R02670, EC 1.11.1.21, 1.11.1.6). Catalysed by catalase: B2G49_03105; catalase-peroxidase: B2G49_16145.
- Nicotinate D-ribonucleotide <=> Nicotinate. Nicotinate D-ribonucleotide + Diphosphate + ADP + Orthophosphate <=> Nicotinate + 5-Phospho-alpha-D-ribose 1-diphosphate + ATP + H2O + H+ (R01724, EC 6.3.4.21). Catalysed by nicotinate phosphoribosyltransferase: B2G49_11445.
- Nicotinate D-ribonucleotide <=> Deamino-NAD+. Deamino-NAD+ + H2O <=> AMP + Nicotinate D-ribonucleotide (R03004, EC 3.6.1.22, 3.6.1.9). Catalysed by NAD+ diphosphatase: B2G49_07595; nucleoside triphosphate diphosphatase: B2G49_05710.
- Nicotinate D-ribonucleotide <=> Nicotinate D-ribonucleoside. Nicotinate D-ribonucleotide + H2O <=> Nicotinate D-ribonucleoside + Orthophosphate (R03346, EC 3.1.3.5). Catalysed by 5'/3'-nucleotidase: B2G49_12525.
- Nicotinate D-ribonucleoside <=> Nicotinate. Nicotinate D-ribonucleoside + Orthophosphate <=> Nicotinate + alpha-D-Ribose 1-phosphate + H+ (R02295, EC 2.4.2.1). Catalysed by purine-nucleoside phosphorylase: B2G49_01960.
- NAD+ <=> NADP+. ATP + NAD+ <=> ADP + NADP+ (R00104, EC 2.7.1.23). Catalysed by NAD+ kinase: B2G49_09805.
- NAD+ <=> NADP+. NADPH + NAD+ <=> NADP+ + NADH (R00112, EC 1.6.1.1). Catalysed by NAD(P) transhydrogenase: B2G49_08675.
- NAD+ <=> Nicotinamide. NAD+ + Histone N6-acetyl-L-lysine + H2O <=> Nicotinamide + Histone-L-lysine + O-Acetyl-ADP-ribose + H+ (R10633, EC 2.3.1.286). Catalysed by NAD-dependent protein deacetylase/lipoamidase: B2G49_13485.

The pathway described above: Metabolic pathways - Halomonas sp. 'Soap Lake #7'
KEGG pathway haso01100
